One subsystem of Arnold2014_fum2_Cold_Loopless_tpt1 (HAHerrmann/FluxSamplingCol0Fum2), a genome-scale metabolic model of Arabidopsis thaliana: 11 reactions and 29 genes.

1. RuBisCO, EC 4.1.1.39
   Ribulose 1,5-bisphosphate + O2, oxygen => 2 H+, proton + 3-Phosphoglycerate + 2-Phosphoglycolate  (chloroplast)
   Genes: 8*(rbcL) and 8*(RBCS1B or RBCS2B or RBCS1A or RBCS3B) Closed in the default model.

2. PGCA phosphorylase, EC 3.1.3.18
   2-Phosphoglycolate + H2O, water => Orthophosphate + Glycolate  (chloroplast)
   Genes: PGLP1 or AT5G36790 or PGLP2 Closed in the default model.

3. Catalase, EC 1.11.1.6
   2 Hydrogen peroxide => 2 H2O, water + O2, oxygen  (peroxisome)
   Genes: 4*(CAT3 or CAT1 or CAT2) Closed in the default model.

4. GCA oxidase, EC 1.1.3.15
   O2, oxygen + Glycolate => Glyoxylate + Hydrogen peroxide  (peroxisome)
   Genes: GOX1 or GOX2 or HAOX2 or GOX3 Closed in the default model.

5. Mal dehydrogenase, EC 1.1.1.37
   NAD+ + Malate => H+, proton + Oxaloacetate + NADH  (peroxisome)
   Genes: PMDH1 or PMDH2 Closed in the default model.

6. GCEA dehydrogenase, EC 1.1.1.29
   Hydroxypyruvate + NADH + H+, proton => NAD+ + Glycerate  (peroxisome)
   Genes: HPR Closed in the default model.

7. GCEA kinase, EC 2.7.1.31
   Glycerate + ATP => 3-Phosphoglycerate + ADP + H+, proton  (chloroplast)
   Genes: AT1G80380 Closed in the default model.

8. Gly dehydrogenase, EC 1.4.4.2
   Glycine + Lipoylprotein + H+, proton => Aminomethyldihydrolipoylprotein + CO2, carbon dioxide  (mitochondrion)
   Genes: 2*(GLDP1 or GLDP2) Closed in the default model.

9. Aminomethyltransferase, EC 2.1.2.10
   5,6,7,8-Tetrahydrofolate + Aminomethyldihydrolipoylprotein => 5,10-Methylenetetrahydrofolate + Ammonia + Dihydrolipolprotein  (mitochondrion)
   Genes: AT1G11860 Closed in the default model.

10. DHL dehydrogenase, EC 1.8.1.4
   NAD+ + Dihydrolipolprotein => H+, proton + NADH + Lipoylprotein  (mitochondrion)
   Genes: 2*(mtLPD1 or mtLPD2) Closed in the default model.

11. Gly hydroxymethyltransferase, EC 2.1.2.1
   Glycine + 5,10-Methylenetetrahydrofolate + H2O, water => 5,6,7,8-Tetrahydrofolate + Serine  (mitochondrion)
   Genes: 4*(SHM1 or SHM2) Closed in the default model.

Subsystem: photorespiration